One subsystem of 2702.149 (emmamglass/bacterialvaginosis_interactions), a genome-scale metabolic model of Gardnerella vaginalis: 33 reactions and 6 genes.
The model file names no subsystems; reactions are grouped by the subsystem or pathway that their identifiers have in BiGG, VMH, KEGG or MetaCyc, so a group may be only a fragment of its pathway.
The model names genes by KEGG entries, such as dwd:DSCW_59060. These are probably homologs, not this organism's own genes.

1. (3R)-3-Hydroxypalmitoyl-[acyl-carrier-protein]:NADP+ oxidoreductase, EC 1.1.1.100, 2.3.1.85, 2.3.1.86
   R-3-hydroxypalmitoyl-acyl-carrierprotein- + NADP + 2 H+ ⇌ 3-oxohexadecanoyl-acp + NADPH  (cytosol)
   Genes: dwd:DSCW_59060 or gvg:HMPREF0421_21228

2. 3-oxoacyl-[acyl-carrier-protein] synthase, EC 2.3.1.179, 2.3.1.180, 2.3.1.41
   Myristoyl-ACP + Malonyl-acyl-carrierprotein- ⇌ CO2 + 3-oxohexadecanoyl-acp + ACP  (cytosol)
   Genes: gvg:HMPREF0421_21228

3. Acetoacetyl-[Acyl-Carrier Protein] Synthase, EC 2.3.1.179, 2.3.1.180, 2.3.1.41
   Acetyl-ACP + Malonyl-acyl-carrierprotein- ⇌ CO2 + Acetoacetyl-ACP + ACP  (cytosol)
   Genes: gvg:HMPREF0421_21228

4. (3R)-3-Hydroxybutanoyl-[acyl-carrier protein]:NADP+ oxidoreductase, EC 1.1.1.100, 2.3.1.85, 2.3.1.86
   (R)-3-Hydroxybutanoyl-[acyl-carrier protein] + NADP ⇌ Acetoacetyl-ACP + NADPH  (cytosol)
   Genes: dwd:DSCW_59060 or gvg:HMPREF0421_21228

5. 3-Oxoacyl-[Acyl-Carrier-Protein] Synthase Homolog, EC 2.3.1.-, 2.3.1.179, 2.3.1.41
   hexadecanoyl-acp + H+ + Malonyl-acyl-carrierprotein- ⇌ 3-Oxostearoyl-[acp] + CO2 + ACP  (cytosol)
   Genes: gvg:HMPREF0421_21228

6. Beta-Ketoacyl-Acp Synthetase, EC 2.3.1.179, 2.3.1.180, 2.3.1.41
   Dodecanoyl-ACP + Malonyl-acyl-carrierprotein- ⇌ CO2 + 3-oxotetradecanoyl-acp + ACP  (cytosol)
   Genes: gvg:HMPREF0421_21228

7. 3-Oxo-Meristoyl-[Acyl-Carrier Protein] Reductase, EC 1.1.1.100, 2.3.1.85, 2.3.1.86
   HMA + NADP ⇌ 3-oxotetradecanoyl-acp + NADPH  (cytosol)
   Genes: dwd:DSCW_59060 or gvg:HMPREF0421_21228

8. 3-oxo-dodecanoyl-[acyl-carrier protein] synthase, EC 2.3.1.179, 2.3.1.180, 2.3.1.41
   Decanoyl-ACP + Malonyl-acyl-carrierprotein- ⇌ CO2 + 3-oxododecanoyl-acp + ACP  (cytosol)
   Genes: gvg:HMPREF0421_21228

9. 3-Oxo-Dodecanoyl-[Acyl-Carrier Protein] Reductase, EC 1.1.1.100, 2.3.1.85, 2.3.1.86
   D-3-Hydroxydodecanoyl-[acp] + NADP ⇌ 3-oxododecanoyl-acp + NADPH  (cytosol)
   Genes: dwd:DSCW_59060 or gvg:HMPREF0421_21228

10. FabD, EC 2.3.1.39, 2.3.1.85, 2.3.1.86
   Malonyl-CoA + H+ + ACP ⇌ CoA + Malonyl-acyl-carrierprotein-  (cytosol)
   Genes: gvg:HMPREF0421_21228

11. 3-oxo-decanoyl-[acyl-carrier protein] synthase, EC 2.3.1.179, 2.3.1.180, 2.3.1.41
   Octanoyl-ACP + Malonyl-acyl-carrierprotein- ⇌ CO2 + 3-oxodecanoyl-acp + ACP  (cytosol)
   Genes: gvg:HMPREF0421_21228

12. (3R)-3-Hydroxydecanoyl-[acyl-carrier-protein]:NADP+ oxidoreductase, EC 1.1.1.100, 2.3.1.85, 2.3.1.86
   (R)-3-Hydroxydecanoyl-[acyl-carrier protein] + NADP ⇌ 3-oxodecanoyl-acp + NADPH + H+  (cytosol)
   Genes: dwd:DSCW_59060 or gvg:HMPREF0421_21228

13. 3-oxoacyl-[acyl-carrier-protein] synthase III, beta-ketoacyl-ACP synthase III / 3-ketoacyl-acyl carrier protein synthase III (KAS III), EC 2.3.1.179, 2.3.1.180, 2.3.1.38
   Acetyl-CoA + ACP ⇌ CoA + Acetyl-ACP  (cytosol)
   Genes: gvg:HMPREF0421_21228

14. 3-oxo-hexanoyl-[acyl-carrier protein] synthase, EC 2.3.1.179, 2.3.1.180, 2.3.1.41
   Butyryl-ACP + Malonyl-acyl-carrierprotein- ⇌ CO2 + 3-Oxohexanoyl-[acp] + ACP  (cytosol)
   Genes: gvg:HMPREF0421_21228

15. 3-Hydroxyhexanoyl-[Acyl-Carrier Protein] Reductase, EC 1.1.1.100, 2.3.1.85, 2.3.1.86
   D-3-Hydroxyhexanoyl-[acp] + NADP ⇌ 3-Oxohexanoyl-[acp] + NADPH  (cytosol)
   Genes: dwd:DSCW_59060 or gvg:HMPREF0421_21228

16. 3-oxo-octanoyl-[acyl-carrier protein] synthase, EC 2.3.1.179, 2.3.1.180, 2.3.1.41
   H+ + Hexanoyl-ACP + Malonyl-acyl-carrierprotein- ⇌ CO2 + 3-oxooctanoyl-acp + ACP  (cytosol)
   Genes: gvg:HMPREF0421_21228

17. (3R)-3-Hydroxyoctanoyl-[acyl-carrier-protein]:NADP+ oxidoreductase, EC 1.1.1.100, 2.3.1.85, 2.3.1.86
   (R)-3-Hydroxyoctanoyl-[acyl-carrier protein] + NADP ⇌ 3-oxooctanoyl-acp + NADPH + H+  (cytosol)
   Genes: dwd:DSCW_59060 or gvg:HMPREF0421_21228

18. Trans Dodec-2-Enoyl-[Acp] Reductase, EC 1.3.1.9, 2.3.1.86
   Dodecanoyl-ACP + NAD ⇌ (2E)-Dodecenoyl-[acp] + NADH + 2 H+  (cytosol)
   Genes: gvg:HMPREF0421_21228

19. Fatty-Acid Synthase, EC 2.3.1.85, 2.3.1.86, 4.2.1.58
   D-3-Hydroxydodecanoyl-[acp] ⇌ H2O + (2E)-Dodecenoyl-[acp]  (cytosol)
   Genes: gvg:HMPREF0421_21228

20. 2enoyl-acp reductase (c10:0), EC 1.3.1.9, 2.3.1.86
   Decanoyl-ACP + NAD ⇌ (2E)-Decenoyl-[acp] + NADH + 2 H+  (cytosol)
   Genes: gvg:HMPREF0421_21228

21. Fatty-Acid Synthase, EC 2.3.1.85, 2.3.1.86, 4.2.1.58
   (R)-3-Hydroxydecanoyl-[acyl-carrier protein] ⇌ H2O + H+ + (2E)-Decenoyl-[acp]  (cytosol)
   Genes: gvg:HMPREF0421_21228

22. Fatty-Acid Synthase, EC 2.3.1.85, 2.3.1.86, 4.2.1.58
   (R)-3-Hydroxyoctanoyl-[acyl-carrier protein] ⇌ (2E)-Octenoyl-[acp] + H2O  (cytosol)
   Genes: gvg:HMPREF0421_21228

23. Trans Oct-2-Enoyl-[Acp] Reductase, EC 1.3.1.9, 2.3.1.86
   Octanoyl-ACP + NAD ⇌ NADH + H+ + (2E)-Octenoyl-[acp]  (cytosol)
   Genes: gvg:HMPREF0421_21228

24. Fatty-Acid Synthase, EC 2.3.1.85, 2.3.1.86, 4.2.1.59
   HMA ⇌ (2E)-Tetradecenoyl-[acp] + H2O  (cytosol)
   Genes: gvg:HMPREF0421_21228

25. C-acyltransferase(decarboxylating, oxoacyl- and enoyl-reducing), EC 1.3.1.9, 2.3.1.86
   NAD + Myristoyl-ACP ⇌ NADH + 2 H+ + (2E)-Tetradecenoyl-[acp]  (cytosol)
   Genes: gvg:HMPREF0421_21228

26. 2enoyl-acp reductase (c16:0), EC 1.3.1.9, 2.3.1.86
   NAD + hexadecanoyl-acp ⇌ (2E)-Hexadecenoyl-[acp] + NADH + H+  (cytosol)
   Genes: gvg:HMPREF0421_21228

27. Fatty-Acid Synthase, EC 2.3.1.85, 2.3.1.86, 4.2.1.61
   2 H+ + R-3-hydroxypalmitoyl-acyl-carrierprotein- ⇌ H2O + (2E)-Hexadecenoyl-[acp]  (cytosol)
   Genes: gvg:HMPREF0421_21228

28. Trans Hex-2-Enoyl-[Acp]-Reductase, EC 1.3.1.9, 2.3.1.86
   Hexanoyl-ACP + NAD ⇌ (2E)-Hexenoyl-[acp] + NADH + H+  (cytosol)
   Genes: gvg:HMPREF0421_21228

29. Fatty-Acid Synthase, EC 2.3.1.85, 2.3.1.86, 4.2.1.58
   D-3-Hydroxyhexanoyl-[acp] ⇌ H2O + (2E)-Hexenoyl-[acp]  (cytosol)
   Genes: gvg:HMPREF0421_21228

30. 2enoyl-acp reductase (c4:0), EC 1.3.1.9, 2.3.1.86
   Butyryl-ACP + NAD ⇌ But-2-enoyl-[acyl-carrier protein] + NADH + 2 H+  (cytosol)
   Genes: gvg:HMPREF0421_21228

31. Crotonoyl-[Acyl-Carrier-Protein] Hydratase, EC 4.2.1.58
   (R)-3-Hydroxybutanoyl-[acyl-carrier protein] ⇌ H2O + But-2-enoyl-[acyl-carrier protein]  (cytosol)
   Genes: gvg:HMPREF0421_21228

32. ACCOACr, EC 6.4.1.2
   ATP + Acetyl-CoA + H2CO3 → ADP + Phosphate + H+ + Malonyl-CoA  (cytosol)
   Genes: gvh:HMPREF9231_0303

33. Acyl-Coenzyme A Ligase, EC 6.2.1.3
   Palmitate + ATP + CoA → Palmitoyl-CoA + PPi + AMP + H+  (cytosol)
   Genes: gvh:HMPREF9231_0834 or gvg:HMPREF0421_20805 or gvh:HMPREF9231_0620

Subsystem: Fatty acid biosynthesis